One subsystem of L_plantarum (behzadk/ParaGEM), a genome-scale metabolic model of an organism or community that the file does not name: 3 reactions and 3 genes.
The model file names no subsystems; reactions are grouped by the subsystem or pathway that their identifiers have in BiGG, VMH, KEGG or MetaCyc, so a group may be only a fragment of its pathway.

reaction | equation | compartment | EC | gene rule | PMID
Glycolate oxidase | Glycolate + O2 -> Glyoxylate + Hydrogen peroxide | cytosol | 1.1.3.15 | CCC77816_1 | -
Serine-glyoxilate aminotransferase | Glyoxylate + L-Serine <-> Glycine + Hydroxypyruvate | cytosol | 2.6.1.45 | CCC78184_1 | -
Glycine oxidase | Glycine + H2O + O2 -> Glyoxylate + Hydrogen peroxide + Ammonium | cytosol | 1.4.3.19, 1.4.3.3 | CCC79063_1 | -

Subsystem: Glyoxylate and dicarboxylate metabolism